Sulfur cycle - Listeria monocytogenes SLCC2479 (serotype 3c)
KEGG pathway lmoy01320
Organism: Listeria monocytogenes SLCC2479 (serotype 3c) (Prokaryotes > Bacteria > Bacilli > Listeria)
The steps and any description are KEGG's general ones. This genome's genes are matched to them by orthology.
Class: Pathway map

Reactions
Hydrogen sulfide => L-Cysteine. O-Acetyl-L-serine + Hydrogen sulfide <=> L-Cysteine + Acetate (R00897, EC 2.5.1.47). Catalysed by cysteine synthase: cysK (LMOSLCC2479_0223).

Modules complete in this genome
Cysteine biosynthesis, serine => cysteine (M00021)
